inulin degradation in an organism or community that the file does not name
Subsystem of GCA_025147325.1 (dienerlab/2026_strain_course), a genome-scale metabolic model of an organism or community that the file does not name. It holds 5 reactions and 2 genes.

- H2O + Melitose → D-Fructose + Melibiose in the cytosol. Raffinose fructohydrolase (EC 3.2.1.26, 3.2.1.48), encoded by CP102262_1_1434 or CP102262_1_1439.
- H2O + Stachyose → D-Fructose + Manninotriose in the cytosol. Stachyose fructohydrolase (EC 3.2.1.26, 3.2.1.48), encoded by CP102262_1_1434 or CP102262_1_1439.
- H2O + 6-Phosphosucrose → D-glucose-6-phosphate + D-Fructose in the cytosol. Sucrose 6-phosphate fructohydrolase (EC 3.2.1.26, 3.2.1.48), encoded by CP102262_1_1434 or CP102262_1_1439.
- H2O + Sucrose → ALPHA-D-GLUCOSE + FRUCTOSE in the cytosol. sucrose alpha-glucohydrolase (EC 3.2.1.26, 3.2.1.48), encoded by CP102262_1_1434 or CP102262_1_1439.
- H2O + 6-Phosphosucrose → 6-O-phosphonato-alpha-D-glucopyranose + FRUCTOSE in the cytosol. R06102 (EC 3.2.1.26, 3.2.1.48), encoded by CP102262_1_1434 or CP102262_1_1439.